NAD de novo biosynthesis I (from aspartate) in an organism or community that the file does not name
Subsystem of GCA_051201525.1 (dienerlab/2026_strain_course), a genome-scale metabolic model of an organism or community that the file does not name. It holds 5 reactions and 2 genes.

reaction | equation | compartment | EC | gene rule | PMID
deamido-NAD+:ammonia ligase (AMP-forming) | ATP + NH3 + Deamido-NAD → PPi + 2 H+ + AMP + NAD | cytosol | 6.3.5.1 | CP170812_1_2328 | -
Deamido-NAD+:L-glutamine amido-ligase (AMP-forming) | H2O + ATP + L-Glutamine + Deamido-NAD → PPi + 2 H+ + L-Glutamate + AMP + NAD | cytosol | 6.3.5.1 | CP170812_1_2328 | -
L-Aspartic acid:oxygen oxidoreductase (deaminating) | H2O + O2 + L-Aspartate → NH3 + Oxaloacetate + H2O2 | cytosol | 1.4.3.16 | CP170812_1_806 | -
L-aspartate:oxygen oxidoreductase | O2 + L-Aspartate → H+ + H2O2 + Iminoaspartate | cytosol | 1.4.3.16 | CP170812_1_806 | -
L-aspartate : fumarate oxidoreductase (deaminating) | L-Aspartate + Fumarate → H+ + Succinate + Iminoaspartate | cytosol | 1.4.3.16 | CP170812_1_806 | -